One subsystem of simpleRev_recon3 (sysbiolux/ISB705MetabolicNetworkModeling), a genome-scale metabolic model of Homo sapiens: 46 reactions and 35 genes.

1. 2-Aminoacrylate Sulfotransferase
   2-Aminoacrylic Acid + NADPH + 3'-Phosphoadenylyl Sulfate → NADP+ + L-Cysteic Acid + Adenosine 3,5-Bismonophosphate  (cytosol)
   Genes: SULT1A3
   Evidence: PMID 3346220, 6351723
   Note: -this is a lumped rxn w/ an inferred reduction rxn that occurs in conjunction w/ sulfotransferase step; this reduction step has to occur in order for the transformation (2amac-->Lcyst) to be valid -used NADPH as electron donor since it is a common cofactor involved in biosynthetic steps utilizing oxygen (see Neema for further explanations)  MM

2. L-Cysteate:2-Oxoglutarate Aminotransferase, EC 2.6.1.1
   L-Cysteic Acid + 2-Oxoglutarate → L-Glutamate + 3-Sulfonatopyruvate  (cytosol)
   Genes: GOT1
   Evidence: PMID 3346220
   Note: described in PMID: 3346220 and KEGG  MM

3. L-Sulfolactate Dehydrogenase (NAD+), EC 1.1.1.272
   H+ + NADH + 3-Sulfonatopyruvate → NAD+ + (S)-3-Sulfonatolactate  (cytosol)
   Genes: MDH1 or MDH1B
   Evidence: PMID 15758220, 3346220
   Note: AMF EC: 1.1.1.272

4. L-Sulfolactate Transport (Cytosol to Extracellular)
   (S)-3-Sulfonatolactate [cytosol] → (S)-3-Sulfonatolactate [extracellular space]
   Evidence: PMID 15758220

5. 2-Keto-4-Methylthiobutyrate Transamination, Reversible
   L-Glutamate + 2-Keto-4-Methylthiobutyrate → 2-Oxoglutarate + L-Methionine  (cytosol)

6. 3-Sulfino-Alanine Transaminase (Irreversible), EC 2.6.1.1
   H+ + 2-Oxoglutarate + 3-Sulfino-L-Alanine → L-Glutamate + 3-Sulfinopyruvate  (cytosol)
   Genes: GOT1
   Evidence: PMID 3346220
   Note: MM. activity measured in rat, 3-sulfinoalanine is substrate found in human brain

7. 3-Sulfinopyruvate Hydrolase (Spotaneous Reaction), EC 3.13.1
   H2O + 3-Sulfinopyruvate → H+ + Pyruvate + Sulfite  (cytosol)
   Evidence: PMID 3346220

8. L-Cysteine L-Homocysteine-Lyase (Deaminating), EC 4.4.1.1
   H2O + L-Cysteine ⇌ Ammonium + H+ + Pyruvate + Hydrosulfide  (cytosol)
   Genes: CTH
   Evidence: PMID 10212249, 629532

9. L-Serine Hydro-Lyase (Adding Homocysteine), EC 4.2.1.22
   H+ + L-Serine + Hydrosulfide → H2O + L-Cysteine  (cytosol)
   Genes: CBS or LOC102724560
   Evidence: PMID 681363

10. Glutathione:Cystine Oxidoreductase, EC 1.8.4.4
   L-Cystine + 2 Reduced Glutathione ⇌ 2 L-Cysteine + Glutathione Disulfide (Oxidized Glutathione)  (cytosol)
   Evidence: PMID 15189131, 932033
   Note: reaction according to KEGG  MM

11. Cysteine Transaminase, EC 2.6.1.3
   2-Oxoglutarate + L-Cysteine → L-Glutamate + 3-Mercaptopyruvate  (cytosol)
   Genes: GOT1
   Evidence: PMID 15189131, 7113743

12. 3-Mercaptolactate:NAD+ Oxidoreductase, EC 1.1.1.27
   H+ + NADH + 3-Mercaptopyruvate → NAD+ + 3-Mercaptolactate  (cytosol)
   Genes: LDHAL6B or (LDHB and LDHA) or UEVLD or LDHC or LDHC or LDHB or LDHAL6A or LDHA
   Evidence: PMID 7054184

13. 3-Mercaptolactate:Cysteine Reductase
   NAD+ + L-Cysteine + 3-Mercaptolactate → H+ + NADH + 3-Mercaptolactate-Cysteine Disulfide  (cytosol)
   Evidence: PMID 6945862

14. 3-Mercaptopyruvate Sulfurtransferase, EC 2.8.1.2
   Hydrogen Cyanide + 3-Mercaptopyruvate → H+ + Pyruvate + Thiocyanate  (cytosol)
   Genes: MPST
   Evidence: PMID 4828222
   Note: MM AMF. assay developed to find activity in red and white blood cells

15. Methionine Transaminase, EC 3.1.1.3
   Pyruvate + L-Methionine → L-Alanine + 4-Methyl-Thio-Oxo-Butyrate  (cytosol)
   Evidence: PMID 1770796, 3689352, 7848263, 619045
   Note: In the alternative transamination (TA) pathway, methionine is transaminated to 4-methyl-thio-2-oxobutyrate, follwed by the rate limting oxidative decarboxylation to 3-methyl-thiopropionate by the branched chain 2-ketoacid-decarboxylase. In normal humans TA pathway exists but is of minor quantitative importance. In the present study we show that a rat skeletal-muscle preparation convert methionine carbon into TCA cycle intermediates, lactate, glutamate, alanine and CO2. The use of pyruvate as the co-substrate increased the recovery of both labels in CO2 and stimulated transamination. alpha-keto

16. Methionine Decarboxylase, EC 3.1.1.3
   H+ + 4-Methyl-Thio-Oxo-Butyrate → CO2 + 3-Methyl-Thio-Propionate  (cytosol)
   Evidence: PMID 100496, 619045
   Note: The metabolism of 3-methylthiopropionate appears to be almost exclusively an hepatic process, on the basis of studies with homogenates of rat tissues. Transamination pathway of methionine may contribute significantly to methionine catabolism, especially when the capabilities of trans-sulfuration have been or impaired. 48% of the methionine transamination occurs in skeletal muscle and 40% in liver. One proton added to substrate side for mass and charge balance.

17. 3-Mercaptopyruvate:Cyanide Sulfurtransferase, EC 2.8.1.2
   H+ + Sulfite + 3-Mercaptopyruvate → Pyruvate + Thiosulfate  (cytosol)
   Genes: MPST or TST
   Evidence: PMID 1953758, 851908

18. 3-Mercaptopyruvate:Cyanide Sulfurtransferase, EC 2.8.1.2
   Sulfite + 3-Mercaptopyruvate → Pyruvate + Thiosulfate  (cytosol)
   Genes: MPST or TST

19. NADPH:Coa-Glutathione Oxidoreductase, EC 1.8.1.9
   NADP+ + 2 L-Cysteine ⇌ H+ + NADPH + L-Cystine  (cytosol)
   Genes: TXNRD2 or TXNRD1
   Evidence: PMID 18042542

20. Formation of Sulfocysteine
   H+ + Sulfite + L-Cysteine ⇌ S-Sulfo-L-Cysteine  (cytosol)
   Evidence: PMID 2621485
   Note: non-enzymatic reaction. Sulfocysteine is excreted in the urine.One proton added for elemental balancing.

21. L-Cysteine:NAD+ Oxidoreductase;, EC 1.8.1.6
   NAD+ + 2 L-Cysteine → H+ + NADH + L-Cystine  (cytosol)

22. Formation of Homocystine
   2 Reduced Glutathione + L-Homocystine ⇌ 2 L-Homocysteine + Glutathione Disulfide (Oxidized Glutathione)  (cytosol)
   Evidence: PMID 6808450, 24302617
   Note: The homocystinurias occur as a result of genetically determined defects in the metabolism of homocysteine (15). The most common etiology, cystathionine-P-synthase deficiency, results in a decrease in the rate of conversion of homocysteine to cystathionine and is generally accompanied by hyper&ethionine&ia. Deficiencies in the remethylation of homocysteine to methionine cause homocystinemia accompanied by hypomethioninemia but are much less common. In all these disorders, accumulated homocysteine is oxidized to homocystine, which is found in excessive amounts in blood and urine.

23. Methionine Synthase, EC 2.1.1.13
   5-Methyltetrahydrofolate + L-Homocysteine → H+ + L-Methionine + 5,6,7,8-Tetrahydrofolate  (cytosol)
   Genes: MTR
   Evidence: PMID 8968736, 9013615

24. Methionine Adenosyltransferase, EC 2.5.1.6
   H2O + ATP + L-Methionine → Orthophosphate + S-Adenosyl-L-Methionine + Diphosphate  (cytosol)
   Genes: MAT1A or (MAT2B and MAT2A) or (MAT2B and MAT2A)

25. Histamine N-Methyltransferase, EC 2.1.1.8
   S-Adenosyl-L-Methionine + 5,6,7,8-Tetrahydrofolate → S-Adenosyl-L-Homocysteine + 5-Methyltetrahydrofolate  (cytosol)
   Genes: HNMT

26. Adenosylhomocysteinase, EC 3.3.1.1
   H2O + S-Adenosyl-L-Homocysteine ⇌ Adenosine + L-Homocysteine  (cytosol)
   Genes: AHCY or AHCYL1 or AHCYL1
   Evidence: PMID 12590576, 2596825

27. Arylesterase, EC 3.1.1.2
   H2O + Homocysteine Thiolactone ⇌ H+ + L-Homocysteine  (cytosol)
   Evidence: PMID 11226414, 12234471

28. Cystathionine Beta-Synthase, EC 4.2.1.22
   L-Serine + L-Homocysteine → H2O + L-Cystathionine  (cytosol)
   Genes: CBS
   Evidence: PMID 681363, 9790750

29. Cystathionine G-Lyase, EC 4.4.1.1
   H2O + L-Cystathionine → Ammonium + 2-Oxobutanoate + L-Cysteine  (cytosol)
   Genes: CTH or CTH
   Evidence: PMID 10727430, 15189131

30. S-Adenosyl-L-Methionine:Sarcosine N-Methyltransferase, EC 1.5.8.4
   H+ + S-Adenosyl-L-Homocysteine + N,N-Dimethylglycine → S-Adenosyl-L-Methionine + Sarcosine  (cytosol)
   Genes: SARDH or DMGDH

31. N-Acyl-Aliphatic-L-Amino Acid Amidohydrolase, EC 3.5.1.14
   H2O + N-Acetylmethionine ⇌ Acetate + L-Methionine  (cytosol)
   Genes: ACY1
   Evidence: PMID 9518469

32. L-Amino-Acid Oxidase, EC 1.4.3.2
   H2O + Oxygen + L-Methionine → Hydrogen Peroxide + Ammonium + 2-Keto-4-Methylthiobutyrate  (cytosol)
   Genes: IL4I1

33. Sulfite Oxidase, EC 1.8.2.1
   H2O [cytosol] + Sulfite [cytosol] + 2 Ferricytochrome C [mitochondrion] → 2 H+ [cytosol] + 2 Ferrocytochrome C [mitochondrion] + Sulfate [cytosol]
   Genes: SUOX
   Evidence: PMID 14729666
   Note: MM/TDV; r0140

34. 3-Sulfino-Alanine Transaminase (Irreversible), Mitochondrial, EC 2.6.1.1
   H+ + 2-Oxoglutarate + 3-Sulfino-L-Alanine → L-Glutamate + 3-Sulfinopyruvate  (mitochondrion)
   Genes: GOT2
   Evidence: PMID 3346220
   Note: MM. activity measured in rat, 3-sulfinoalanine is substrate found in human brain

35. 3-Sulfinopyruvate Hydrolase (Spotaneous Reaction), Mitochondrial, EC 3.13.1
   H2O + 3-Sulfinopyruvate → H+ + Pyruvate + Sulfite  (mitochondrion)
   Evidence: PMID 3346220

36. Sulfite:Oxygen Oxidoreductase, EC 1.8.3.1
   H2O + Oxygen + Sulfite → Hydrogen Peroxide + Sulfate  (mitochondrion)
   Genes: SUOX
   Evidence: PMID 12763039, 16475804, 17459792

37. Putrescine:Oxygen Oxidoreductase (Deaminating), EC 1.4.3.6
   H2O + Oxygen + Putrescine → Ammonium + Hydrogen Peroxide + 4-Aminobutanal  (extracellular space)
   Genes: AOC1
   Evidence: PMID 12072962, 15795708, 17006978, 6403048

38. Amino-Acid N-Acetyltransferase, EC 2.3.1.1
   Acetyl Coenzyme A + L-Methionine → H+ + CoA + N-Acetylmethionine  (mitochondrion)
   Genes: NAGS
   Evidence: PMID 12459178, 12594532

39. Amino-Acid N-Acetyltransferase, EC 2.3.1.1
   Acetyl Coenzyme A + L-Cysteine → H+ + CoA + N-Acetyl-L-Cysteine  (mitochondrion)
   Genes: NAGS
   Evidence: PMID 7126172, 8898873

40. RE3009C
   3'-Phosphoadenylyl Sulfate + Reduced Thioredoxin → 2 H+ + Adenosine 3,5-Bismonophosphate + Sulfite + Oxidized Thioredoxin  (cytosol)
   Genes: SULT1A3

41. Hypotaurine Oxidase, Extracellular
   Oxygen + 2 Hypotaurine → 2 Taurine  (extracellular space)

42. Acireductone Synthase (Homo Sapiens)
   H2O + 2,3-Diketo-5-Methylthio-1-Phosphopentane → H+ + Orthophosphate + 1,2-Dihydroxy-5-(Methylthio)Pent-1-En-3-One  (cytosol)
   Evidence: PMID 21749716
   Note: taken from RBC model

43. Acireductone Dixoygenase 1 (Homo Sapiens)
   Oxygen + 1,2-Dihydroxy-5-(Methylthio)Pent-1-En-3-One → H+ + Formate + 2-Keto-4-Methylthiobutyrate  (cytosol)
   Evidence: PMID 21749716
   Note: taken from RBC model

44. L-Serine Ammonia-Lyase Ec:4.3.1.17
   L-Serine → Ammonium + Pyruvate  (cytosol)
   Genes: SDS
   Evidence: PMID 4433562

45. 5- (Methylthio)-2, 3-Dioxopentyl-Phosphate Phosphohydrolase (Isomerizing), EC 3.1.3.77
   H2O + 2,3-Diketo-5-Methylthio-1-Phosphopentane → Orthophosphate + 1,2-Dihydroxy-5-(Methylthio)Pent-1-En-3-One  (cytosol)
   Genes: ENOPH1

46. 1, 2-Dihydroxy-5- (Methylthio)Pent-1-En-3-One:Oxygen Oxidoreductase (Formate-Forming), EC 1.13.11.54
   Oxygen + 1,2-Dihydroxy-5-(Methylthio)Pent-1-En-3-One → 2 H+ + Formate + 2-Keto-4-Methylthiobutyrate  (cytosol)
   Genes: ADI1

Genes: SULT1A3, GOT1, GOT2, LDHAL6B, LDHB, LDHA, UEVLD, LDHC, LDHAL6A, MPST, MAT1A, MAT2B, MAT2A, MTR, MDH1, MDH1B, SUOX, TXNRD2, TXNRD1, CTH, CBS, LOC102724560, AOC1, TST, NAGS, ACY1, SDS, AHCY, AHCYL1, HNMT, SARDH, DMGDH, ENOPH1, ADI1, IL4I1

Subsystem: Methionine and cysteine metabolism